AUG15_reduced_model_CF_WT_P4_Bio141 (LewisLabUCSD/iCHO3K): UNASSIGNED
Organism: an organism or community that the file does not name
94 reactions and 504 genes.

1. thiosulfate cyanide transsulfurase
   H+ + thiosulfate + hydrogen cyanide ⇌ sulfurous acid + thiocyanate  (mitochondrion)
   Genes: Tst

2. Cyanide sulfurtransferase, mitochondrial, EC 2.8.1.1
   thiosulfate + hydrogen cyanide ⇌ H+ + sulfite + thiocyanate  (mitochondrion)
   Genes: Tst

3. Pyruvate dehydrogenase (lipoamide), EC 1.2.4.1
   pyruvate + H+ + lipoamide c8h15nos2 → co2 + s-acetyldihydrolipoamide  (mitochondrion)
   Genes: Pdhx and (Pdha1 or LOC100772790) and Pdhb

4. Pyruvate dehydrogenase (dihydrolipoamide acetyltransferase), EC 2.3.1.12, 2.3.1.168
   CoA + s-acetyldihydrolipoamide → acetyl-coa + dihydrolipoamide c8h17nos2  (mitochondrion)
   Genes: Dlat

5. Oxoglutarate dehydrogenase (dihydrolipoamide S-succinyltransferase), EC 2.3.1.61
   succinyl-coa + dihydrolipoamide c8h17nos2 ⇌ CoA + s-succinyldihydrolipoamide  (mitochondrion)
   Genes: Dlst

6. 2-oxoglutarate dehydrogenase E1 component, EC 1.2.4.2
   lipoamide c8h15nos2 + 3-carboxy-1-hydroxypropyl-thpp ⇌ thiamine diphosphate + s-succinyldihydrolipoamide  (mitochondrion)
   Genes: Ogdh or Ogdhl or Dhtkd1

7. 2-oxoglutarate dehydrogenase E1 component, EC 1.2.4.2
   H+ + 2-oxoglutarate + thiamine diphosphate → co2 + 3-carboxy-1-hydroxypropyl-thpp  (mitochondrion)
   Genes: Ogdh or Ogdhl or Dhtkd1

8. isocitrate dehydrogenase (NAD)
   NAD+ + isocitrate ⇌ H+ + NADH + oxalatosuccinate(3-)  (mitochondrion)
   Genes: Idh3a and Idh3b and Idh3g

9. oxalosuccinate carboxy-lyase (mitochondrial), EC 1.1.1.42
   H+ + oxalatosuccinate(3-) ⇌ 2-oxoglutarate + co2  (mitochondrion)
   Genes: Idh2 or LOC100764431

10. 2-oxoglutarate:[dihydrolipoyllysine-residue succinyltransferase]-lipoyllysine 2-oxidoreductase (decarboxylating, acceptor-succinylating) EC:1.2.4.2
   H+ + 2-oxoglutarate + lipoamide c8h15nos2 → co2 + s-succinyldihydrolipoamide  (mitochondrion)
   Genes: Ogdh

11. Isocitrate:NADP+ oxidoreductase (decarboxylating) Citrate cycle (TCA cycle) EC:1.1.1.42
   NADP+ + isocitrate ⇌ H+ + NADPH + oxalatosuccinate(3-)  (mitochondrion)
   Genes: Idh1 or Idh2

12. Citrate oxaloacetate-lyase ((pro-3S)-CH2COO- -->acetate) Citrate cycle (TCA cycle) EC:4.1.3.6
   citrate → oxaloacetate + acetate  (mitochondrion)
   Genes: Clybl

13. alkaline phosphatase (extracellular), EC 3.1.3, 3.1.3.1, 3.1.3.2
   h2o + dihydroxyacetone phosphate ⇌ phosphate + dihydroxyacetone  (extracellular space)
   Genes: Alpl

14. Glyceraldehyde oxidoreductase (NADP), mitochondrial, EC 1.1.1.2, 1.1.1.21, 1.1.1.372
   NADP+ + glycerol → H+ + NADPH + d-glyceraldehyde  (mitochondrion)
   Genes: Akr1a1 or Akr1b1

15. Alcohol dehydrogenase (glycerol), mitochondria, EC 1.2.1.3
   h2o + NAD+ + d-glyceraldehyde → 2 H+ + NADH + d-glycerate  (mitochondrion)
   Genes: LOC100757658 or Aldh2 or Aldh1b1 or Aldh9a1 or Aldh7a1

16. ATP:(R)-glycerate 3-phosphotransferase Glycine, serine and threonine metabolism EC:2.7.1.31
   atp c10h12n5o13p3 + d-glycerate → H+ + adp c10h12n5o10p2 + 3-phospho-d-glycerate  (mitochondrion)
   Genes: Glyctk

17. Aconitate decarboxylase
   co2 + itaconate c5h4o4 ⇌ H+ + cis-aconitate  (mitochondrion)
   Genes: Acod1

18. alcohol dehydrogenase (methanol), EC 1.1.1.244
   NAD+ + methanol ⇌ H+ + NADH + formaldehyde  (cytosol)
   Genes: LOC100767633 or LOC100756617 or LOC100760081 or LOC100767061 or Adh7 or Adh5 or Adhfe1 or LOC100773005

19. S-(hydroxymethyl)glutathione synthase
   reduced glutathione + formaldehyde ⇌ s-(hydroxymethyl)glutathione(1-)  (cytosol)

20. S-(hydroxymethyl)glutathione dehydrogenase
   NAD+ + s-(hydroxymethyl)glutathione(1-) ⇌ H+ + NADH + s-formylglutathione  (cytosol)
   Genes: Adh5

21. ATPase, nucleus
   atp c10h12n5o13p3 + h2o → H+ + adp c10h12n5o10p2 + phosphate  (nucleus)
   Genes: LOC100756717

22. ATPase
   h2o + atp c10h12n5o13p3 → H+ + adp c10h12n5o10p2 + phosphate  (peroxisome)
   Genes: Atad1

23. catalase A, peroxisomal, EC 1.11.1.21, 1.11.1.6
   2 hydrogen peroxide → 2 h2o + o2  (peroxisome)
   Genes: Cat

24. DNA (cytosine-5-)-methyltransferase, EC 2.1.1.37
   s-adenosyl-l-methionine + dna cytosine ⇌ s-adenosyl-l-homocysteine + dna 5-methylcytosine + H+  (nucleus)
   Genes: LOC100760192 or LOC100751727

25. flavin reductase (NADPH), EC 1.5.1.30, 1.5.1.45
   H+ + NADPH + FAD → NADP+ + FADH2  (cytosol)
   Genes: Blvrb or Blvra

26. NADH:ferricytochrome-b5 oxidoreductase
   NADH + 2 ferricytochrome b5 → H+ + NAD+ + 2 ferrocytochrome b5  (endoplasmic reticulum)
   Genes: LOC100773531 or LOC100752211 or LOC100765093

27. NADPH:ferricytochrome-b5 oxidoreductase
   NADPH + 2 ferricytochrome b5 → H+ + NADP+ + 2 ferrocytochrome b5  (endoplasmic reticulum)
   Genes: LOC100760537

28. Ferredoxin:NADP+ Oxidoreductase
   H+ + NADP+ + 2 reduced ⇌ NADPH + 2 oxidized  (mitochondrion)
   Genes: Fdxr

29. Propanoate:CoA Synthase
   atp c10h12n5o13p3 + 2 H+ + propionate (n-c3:0) → diphosphate + propinol adenylate  (cytosol)
   Genes: Acss3 or Acss2 or Acss1

30. Propinol adenylate:CoA ligase (AMP-forming)
   CoA + propinol adenylate ⇌ amp c10h12n5o7p + 2 H+ + propanoyl-coa  (cytosol)
   Genes: Acss2 or Aacs

31. Propanoate:CoA Synthase, mitochondrial
   2 H+ + atp c10h12n5o13p3 + propionate (n-c3:0) → diphosphate + propinol adenylate  (mitochondrion)
   Genes: Acss3 or Acss2 or Acss1

32. Propinol adenylate:CoA ligase (AMP-forming)
   CoA + propinol adenylate ⇌ 2 H+ + propanoyl-coa + amp c10h12n5o7p  (mitochondrion)
   Genes: Acss2 or Aacs

33. Propanoyl Coenzyme A: (Acceptor) 2, 3-Oxidoreductase
   ubiquinone-10 + propanoyl-coa → ubiquinol-10 + acryloyl-coa(4-)  (mitochondrion)
   Genes: Acadm

34. inorganic triphosphatase, EC 3.6.1.25
   h2o + inorganic triphosphate → H+ + diphosphate + phosphate  (cytosol)

35. inorganic diphosphatase, endoplasmic reticulum, EC 3.6.1.1
   h2o + diphosphate → H+ + 2 phosphate  (endoplasmic reticulum)
   Genes: G6pc2 or G6pc3 or G6pc1

36. inorganic diphosphatase, nuclear, EC 3.6.1.1
   h2o + diphosphate → H+ + 2 phosphate  (nucleus)
   Genes: Lhpp

37. Peroxidase (multiple substrates), EC 1.11.1.21, 1.11.1.6, 1.11.1.7
   hydrogen peroxide + methanol → 2 h2o + formaldehyde  (cytosol)
   Genes: Prdx6 or Epx

38. R group phosphotase 3
   atp c10h12n5o13p3 + CoA + r total 3 position → amp c10h12n5o7p + diphosphate + rtotal3coa c  (cytosol)

39. Acetate:CoA ligase (AMP-forming) Pyruvate metabolism EC:6.2.1.1
   atp c10h12n5o13p3 + H+ + acetate → diphosphate + acetyl adenylate  (cytosol)
   Genes: Acss2 or Acss1

40. Acetyl adenylate:CoA ligase (AMP-forming) Pyruvate metabolism EC:6.2.1.1
   CoA + acetyl adenylate → amp c10h12n5o7p + H+ + acetyl-coa  (cytosol)
   Genes: Acss2 or Acss1

41. Succinyl Coenzyme A:Glycine C-Succinyl-Transferase (Decarboxylating)
   glycine + succinyl-coa ⇌ CoA + 2-amino-3-oxoadipate  (mitochondrion)
   Genes: Alas1 or Alas2

42. Succinyl Coenzyme A:Glycine C-Succinyl-Transferase (Decarboxylating)
   H+ + 2-amino-3-oxoadipate ⇌ co2 + 5-amino-4-oxopentanoate  (mitochondrion)
   Genes: Alas1 or Alas2

43. citrate hydro-lyase Citrate cycle (TCA cycle) / Glyoxylate and dicarboxylate metabolism EC:4.2.1.4
   citrate ⇌ h2o + cis-aconitate(3-); (1z)-prop-1-ene-1,2,3-tricarboxylat  (mitochondrion)
   Genes: Aco2 or Aco1

44. isocitrate hydro-lyase Citrate cycle (TCA cycle) / Glyoxylate and dicarboxylate metabolism EC:4.2.1.3
   isocitrate ⇌ h2o + cis-aconitate(3-); (1z)-prop-1-ene-1,2,3-tricarboxylat  (mitochondrion)
   Genes: Aco2 or Aco1

45. Lactose 6-phosphate galactohydrolase
   h2o + lactose-6p ⇌ phosphate + lactose c12h22o11  (extracellular space)
   Genes: Glb1

46. Alcohol dehydrogenase (glycerol)
   h2o + NAD+ + d-glyceraldehyde → 2 H+ + NADH + d-glycerate  (cytosol)
   Genes: LOC100757658 or Aldh2 or Aldh1b1 or Aldh9a1 or Aldh7a1

47. Phosphofructokinase (s7p)
   atp c10h12n5o13p3 + sedoheptulose 7-phosphate → H+ + adp c10h12n5o10p2 + sedoheptulose 1,7-bisphosphate(4-)  (cytosol)
   Genes: Pfkp or Pfkl or Pfkm

48. Sedoheptulose 1,7-bisphosphate:D-glyceraldehyde-3-phosphate-lyase
   sedoheptulose 1,7-bisphosphate(4-) ⇌ dihydroxyacetone phosphate + d-erythrose 4-phosphate  (cytosol)
   Genes: Aldoa or Aldob or Aldoc

49. Phosphofructokinase (s7p:UTP)
   Uridine 5'-triphosphate + sedoheptulose 7-phosphate → H+ + udp c9h11n2o12p2 + sedoheptulose 1,7-bisphosphate(4-)  (cytosol)
   Genes: Pfkp or Pfkl or Pfkm

50. Isocitrate:NADP+ oxidoreductase (decarboxylating) Citrate cycle (TCA cycle) EC:1.1.1.42
   isocitrate + NADP+ ⇌ H+ + NADPH + oxalatosuccinate(3-)  (peroxisome)
   Genes: Idh1 or Idh2

51. oxalosuccinate carboxy-lyase (peroxisomal), EC 1.1.1.42
   H+ + oxalatosuccinate(3-) ⇌ 2-oxoglutarate + co2  (peroxisome)
   Genes: Idh1 or LOC100761102

52. Aldehyde:NADP+ oxidoreductase Phenylalanine metabolism EC:1.2.1.5, EC 1.2.1.19
   h2o + NADP+ + phenylacetaldehyde ⇌ 2 H+ + NADPH + phenylacetic acid  (mitochondrion)
   Genes: Aldh1b1 or Aldh2 or Aldh4a1 or Aldh5a1 or Aldh6a1 or LOC100755596 or LOC100757371 or Aldh1a3

53. Aldehyde dehydrogenase (phenylacetaldehyde, NAD), EC 1.2.1.39, 1.2.1.5
   h2o + NAD+ + phenylacetaldehyde ⇌ 2 H+ + NADH + phenylacetic acid  (mitochondrion)
   Genes: Aldh1a3 or LOC100755596 or LOC100761706 or LOC100768654 or LOC100757658 or LOC100757371 or LOC100768367 or Aldh7a1 or Aldh9a1 or Aldh3b2 or Aldh1a2 or LOC100756470 or Aldh8a1

54. Galactosylglycerol galactohydrolase, EC 3.2.1.22
   h2o + galactosylglycerol ⇌ d-galactose + glycerol  (extracellular space)
   Genes: Gla

55. 3,4-Dihydroxymandelaldehyde:NAD+ oxidoreductase Tyrosine metabolism EC:1.2.1.5
   h2o + NAD+ + 3,4-dihydroxymandelaldehyde ⇌ 2 H+ + NADH + 3,4-dihydroxymandelate  (mitochondrion)
   Genes: Aldh2 or LOC100757371 or Aldh1b1 or LOC100755596 or Aldh1a3

56. 3,4-Dihydroxymandelaldehyde:NADP+ oxidoreductase Tyrosine metabolism EC:1.2.1.5
   h2o + NADP+ + 3,4-dihydroxymandelaldehyde ⇌ 2 H+ + NADPH + 3,4-dihydroxymandelate  (mitochondrion)
   Genes: LOC100755596 or LOC100757371 or Aldh3b2 or Aldh1a3

57. 3-Methoxy-4-hydroxyphenylacetaldehyde:NAD+ oxidoreductase, EC 1.2.1.5
   h2o + NAD+ + 3-methoxy-4-hydroxyphenylacetaldehyde ⇌ 2 H+ + NADH + homovanillate  (mitochondrion)
   Genes: LOC100755596 or LOC100757371 or Aldh3b2 or Aldh1a3

58. 3-Methoxy-4-hydroxyphenylacetaldehyde:NADP+ oxidoreductase Tyrosine metabolism EC:1.2.1.5
   h2o + NADP+ + 3-methoxy-4-hydroxyphenylacetaldehyde ⇌ 2 H+ + NADPH + homovanillate  (mitochondrion)
   Genes: Aldh2 or LOC100757371 or Aldh1b1 or LOC100755596 or Aldh1a3

59. 3-Methoxy-4-hydroxyphenylglycolaldehyde:NAD+ oxidoreductase Tyrosine metabolism EC:1.2.1.5
   h2o + NAD+ + 3-methoxy-4-hydroxyphenylglycolaldehyde ⇌ 2 H+ + NADH + 3-methoxy-4-hydroxymandelate  (mitochondrion)
   Genes: Aldh2 or LOC100757371 or Aldh1b1 or LOC100755596 or Aldh1a3

60. 3-Methoxy-4-hydroxyphenylglycolaldehyde:NADP+ oxidoreductase Tyrosine metabolism EC:1.2.1.5
   h2o + NADP+ + 3-methoxy-4-hydroxyphenylglycolaldehyde ⇌ 2 H+ + NADPH + 3-methoxy-4-hydroxymandelate  (mitochondrion)
   Genes: Aldh2 or LOC100757371 or Aldh1b1 or LOC100755596 or Aldh1a3

61. Formamidopyrimidine nucleoside triphosphate 7,8-8,9-dihydrolase, EC 3.5.4.16
   h2o + formamidopyrimidine nucleoside triphosphate ⇌ 5 H+ + formate + 2,5-diaminopyrimidine nucleoside triphosphate  (cytosol)
   Genes: Gch1

62. 3-Hydroxy-2-Methylpropanoyl Coenzyme A Hydrolase
   h2o + 3-hydroxyisobutyryl coenzyme a → CoA + H+ + 3-hydroxy-2-methylpropanoate  (mitochondrion)
   Genes: Hibch

63. L-Proline: (Acceptor) Oxidoreductase
   l-proline + ubiquinol-10 ⇌ 5 H+ + 1-pyrroline-5-carboxylate + ubiquinone-10  (mitochondrion)
   Genes: Prodh

64. RE0383
   NADP+ + l-gulonate ⇌ H+ + NADPH + d-glucuronate  (cytosol)
   Genes: Akr1a1 or Akr1b1

65. NAD(P)H quinone dehydrogenase 1
   H+ + NADPH + ubiquinone-10 → NADP+ + ubiquinol-10  (cytosol)
   Genes: Txnrd1 or Nqo1

66. NAD(P)H quinone dehydrogenase 2
   H+ + NADH + ubiquinone-10 → NAD+ + ubiquinol-10  (cytosol)
   Genes: Txnrd1 or Nqo1

67. (S)-Methylmalonate semialdehyde:NAD+ oxidoreductase, EC 1.2.1.3
   h2o + NAD+ + 2-methyl-3-oxopropanoate ⇌ 2 H+ + NADH + methylmalonate  (cytosol)
   Genes: LOC100757658 or Aldh2 or Aldh1b1 or Aldh9a1 or Aldh7a1

68. (S)-Methylmalonate semialdehyde:oxygen oxidoreductase, EC 1.2.3.1
   h2o + o2 + 2-methyl-3-oxopropanoate → H+ + hydrogen peroxide + methylmalonate  (cytosol)
   Genes: LOC100765484 or LOC113830655

69. Spontaneous reaction
   h2o + hydroxidodioxidosulfidosulfate(1-) → 2 H+ + sulfate + hydrosulfide  (cytosol)

70. [Pyruvate Dehydrogenase (Lipoamide)]-Phosphate Phosphohydrolase
   h2o + [pyruvate dehydrogenase (acetyl-transferring)] phosphate → phosphate + [pyruvate dehydrogenase (acetyl-transferring)]  (cytosol)
   Genes: Pdp1 or Pdp2

71. ATP:[Pyruvate Dehydrogenase (Lipoamide)] Phosphotransferase
   atp c10h12n5o13p3 + [pyruvate dehydrogenase (acetyl-transferring)] → H+ + adp c10h12n5o10p2 + [pyruvate dehydrogenase (acetyl-transferring)] phosphate  (cytosol)
   Genes: Pdk4 or Pdk2 or Pdk3 or Pdk1

72. Non-Specific Serine/Threonine Protein Kinase
   atp c10h12n5o13p3 + protein → adp c10h12n5o10p2 + phosphoprotein  (cytosol)
   Genes: Camkk1 or Prkar2b or Map3k14 or Map3k9 or Cdkl3 or Mark4 or Cdkl5 or Camk1g or Dyrk4 or Map4k3 or Clk1 or Prkch or Vrk2 or Map2k3 or Dapk2 or Trio or Mapk9 or Eif2ak2 or Cdk14 or Camk2b or Riok2 or Cdk17 or Wnk1 or Hipk2 or Pkn2 or Map2k4 or Slk or Prkcq or Cdk13 or LOC100756860 or Rock1 or Mast4 or Mapk6 or Tesk2 or Csnk2a2 or Map4k4 or LOC100773612 or Myo3b or Prkaca or Rps6ka6 or Speg or Mark2 or Stk10 or Map3k13 or Nuak1 or Mark3 or Map2k7 or Pak3 or Araf or Mok or Stk17b or Ulk2 or Map3k4 or Mast2 or Eif2ak1 or Nlk or Aurka or Mapkapk5 or Irak3 or Map3k20 or Trpm7 or Map3k1 or LOC100757928 or Srpk1 or Cdc7 or Mast3 or Mknk2 or Mapk1 or Cdkl1 or Vrk1 or Rps6ka5 or Sgk2 or Stk4 or Csnk2a1 or Pak5 or Riok3 or Pim2 or Cdk16 or Stk24 or Mapk3 or Sgk3 or Ripk2 or Ikbkb or Stk3 or Map4k1 or Dmpk or Vrk3 or Aurkc or Dyrk1b or Akt2 or Prkd2 or Mast1 or Cdk6 or Prkag2 or Limk1 or Tgfbr1 or Tesk1 or Mapk8 or Bmpr1a or Map3k8 or Prkar1a or LOC100771767 or LOC100754361 or Hipk3 or Camkk2 or Mak or Mapk14 or Stk38 or Cilk1 or Prpf4b or Ttk or Cert1 or Clk4 or Csnk1a1 or Prkar2a or Mapkapk3 or Acvr2b or Nek4 or Acvr1 or Stk16 or Pask or Stk25 or Prkd3 or Aak1 or Mark1 or Akt3 or Cdk18 or Nek2 or Rps6ka1 or Stk11 or Sgk1 or Trpm6 or Nek6 or Nek9 or Mastl or Acvr2a or Cit or Pkn1 or Cdk2 or Acvr1c or Riok1 or Gtf2f1 or Stk35 or Wnk4 or Prkcg or Map2k2 or Dyrk2 or Pkmyt1 or Eif2ak4 or Ripk3 or Prkcsh or Stk33 or Pak4 or Map3k10 or Pnck or Lats1 or Prkab2 or Raf1 or Prkaa1 or Cdk8 or Dstyk or Dclk1 or Csnk1g2 or Cdk7 or Irak2 or Camk1 or Rock2 or Ern2 or Stk26 or Taok3 or Srpk2 or Map3k7 or Amhr2 or Acvr1b or Nek3 or Rps6kc1 or Cdk9 or Prpf4 or Ripk1 or Nek1 or Map2k5 or LOC100758984 or Cdk15 or LOC100774629 or Cdkl2 or Acvrl1 or Map3k12 or Tssk4 or Pdpk1 or Mink1 or Csnk1d or Mapk4 or Hunk or Akt1 or Plk4 or Map3k6 or Prkacb or Ikbke or Dyrk3 or Map3k21 or Cdc42bpa or Plk2 or Mylk4 or Tlk2 or Cask or Taf1 or Camk2g or Pak1 or LOC100754226 or Chek1 or Taok2 or Lats2 or Csnk1g3 or Nek7 or Uhmk1 or Camk4 or Stk32b or Prkca or Lrrk1 or Tnik or Cdk19 or Cdk20 or Mapk13 or LOC100754771 or Smg1 or Dyrk1a or Braf or Pink1 or Pskh1 or LOC100757073 or LOC100757365 or Pkn3 or Taok1 or Sik3 or Nek8 or Rps6ka4 or Prkaa2 or Tssk3 or Mapkapk2 or Hipk1 or Stk36 or Tgfbr2 or Nuak2 or Prkci or Snrk or Prkcd or Cdk5 or Fastk or Wnk2 or Melk or Stk32c or Ilk or Wee1 or Mapk7 or Prkcb or Plk1 or Cdk12 or Dapk3 or Ulk4 or Map4k2 or Pbk or Mlkl or Stk32a or Bub1 or Map3k2 or Sik2 or Cdk1 or Dclk2 or Prkce or Cdc42bpg or Eif2ak3 or Mos or Map3k11 or Plk3 or Brsk2 or Atr or Rps6kb2 or Clk2 or Ulk1 or Rps6ka3 or Ern1 or Gak or Aurkb or Clk3 or Pak2 or Map3k15 or Mapk15 or Aatk or Limk2 or Camk1d or Ripk4 or LOC100770091 or Chek2 or Prkx or Irak1 or Prkd1 or Srpk3 or Cdk10 or Mapk11 or Bcr or Mapk12 or Prkar1b or Sbk1 or Stk31 or Pik3r4 or Wnk3 or Dapk1 or Nek5 or Map3k5 or Irak4 or Pim3 or Tlk1 or Stk39 or Cdc42bpb or Map3k3 or Bmpr2 or Stk19 or Csnk2b or Cdkl4 or Tssk2 or Stk38l or Tssk1b or Chuk or LOC100766643 or Wee2 or LOC100773089 or Cdk3

73. Phosphoprotein Phosphohydrolase
   h2o + phosphoprotein → phosphate + protein  (cytosol)
   Genes: LOC100761879 or Phlpp2 or Ctdp1 or Ppp2r3a or Ppp2r2c or LOC100760949 or Dusp12 or Phlpp1 or Ssh1 or Ppef1 or Ppm1f or Cdkn3 or Ppm1a or Ppp2cb or Ppp3cb or Ptpmt1 or Dusp16 or Epm2a or Dusp22 or Ppm1g or Ppp6c or Ppp1r3c or Dusp1 or Dusp4 or Ppp3cc or Rpap2 or Styxl1 or Dusp9 or Ppp1r1b or Ilkap or Dusp26 or Ppp1r1a or Ppp2r1b or Ppm1b or Dusp5 or LOC100752571 or Dusp6 or Ssh2 or Dusp10 or Dusp11 or Ctdsp1 or Ctdspl or Dusp15 or Ppp4c or Ppp1r3a or Ppp2r2b or Dusp2 or Dusp23 or Dusp14 or Dusp19 or Ppm1k or Dusp7 or Ppm1m or Ublcp1 or Dusp18 or Ppm1d or Ppp1ca or Ssh3 or Ppm1e or Ctdsp2 or Ppp1r2 or Dusp8 or Dusp28 or Dusp29 or LOC100755361 or Styxl2 or Ppp1cb or Ppp3r1 or Ppp2r2a or Pgam5

74. NADH:Ferricytochrome-B5 Oxidoreductase
   NADH + 2 ferricytochrome b5 → H+ + NAD+ + 2 ferrocytochrome b5  (cytosol)
   Genes: LOC100773531 or LOC100752211 or LOC100765093

75. Steroyl Coenzyme A, Hydrogen-Donor:Oxygen Oxidoreductase Polyunsaturated Fatty Acid Biosynthesis
   2 H+ + o2 + stearoyl-coa (n-c18:0coa) + 2 ferrocytochrome b5 → 2 h2o + octadecenoyl-coa (n-c18:1coa) + 2 ferricytochrome b5  (cytosol)
   Genes: LOC100750890 or Scd5

76. EC:2.3.1.26
   chsterol c + palmitoyl-coa (n-c16:0coa) → CoA + cholesterol-ester-palm  (endoplasmic reticulum)
   Genes: Soat1 or Soat2

77. EC:3.1.1.13
   h2o + cholesterol-ester-palm → H+ + chsterol c + hexadecanoate (n-c16:0)  (endoplasmic reticulum)
   Genes: Lipa or Cel

78. EC:2.3.1.26
   chsterol c + trans-hexadec-2-enoyl-coa → CoA + cholesterol-ester-palmn  (endoplasmic reticulum)
   Genes: Soat1 or Soat2

79. EC:3.1.1.13
   h2o + cholesterol-ester-palmn → H+ + chsterol c + hexadecenoate (n-c16:1)  (endoplasmic reticulum)
   Genes: Lipa or Cel or Soat1 or Soat2

80. Sterol O-Acyltransferase
   chsterol c + stearoyl-coa (n-c18:0coa) → CoA + cholest-5-en-3beta-yl octadecanoate  (endoplasmic reticulum)
   Genes: Soat1 or Soat2

81. Sterol Esterase
   h2o + cholest-5-en-3beta-yl octadecanoate → H+ + chsterol c + octadecanoate (n-c18:0)  (endoplasmic reticulum)
   Genes: Lipa or Cel

82. EC:2.3.1.26
   chsterol c + octadecenoyl-coa (n-c18:1coa) → CoA + cholesterol-ester-ol  (endoplasmic reticulum)
   Genes: Soat1 or Soat2

83. EC:3.1.1.13
   h2o + cholesterol-ester-ol → H+ + chsterol c + octadecenoate (n-c18:1)  (endoplasmic reticulum)
   Genes: Soat1 or Soat2 or Lipa or Cel

84. EC:2.3.1.26
   chsterol c + linoleic coenzyme a → CoA + Cholesteryl linoleate  (endoplasmic reticulum)
   Genes: Soat1 or Soat2

85. EC:3.1.1.13
   h2o + Cholesteryl linoleate → H+ + chsterol c + Linoleic Acid  (endoplasmic reticulum)
   Genes: Soat1 or Soat2 or Lipa or Cel

86. EC:2.3.1.26
   chsterol c + gamma-linolenoyl-coa → CoA + cholesterol-ester-ala  (endoplasmic reticulum)
   Genes: Soat1 or Soat2

87. EC:3.1.1.13
   h2o + cholesterol-ester-ala → H+ + chsterol c + alpha-linolenic acid, c18:3, n-3  (endoplasmic reticulum)
   Genes: Soat1 or Soat2 or Lipa or Cel

88. EC:2.3.1.26
   chsterol c + gamma-linolenoyl-coa → CoA + cholesterol-ester-gla  (endoplasmic reticulum)
   Genes: Soat1 or Soat2

89. EC:3.1.1.13
   h2o + cholesterol-ester-gla → H+ + chsterol c + gamma-linolenic acid  (endoplasmic reticulum)
   Genes: Soat1 or Soat2 or Lipa or Cel

90. EC:2.3.1.26
   chsterol c + c20:4-coa → CoA + cholesteryl arachidonate, cholesterol-ester (20:4, delta 5,8,11,14)  (endoplasmic reticulum)
   Genes: Soat1 or Soat2

91. EC:3.1.1.13
   h2o + cholesteryl arachidonate, cholesterol-ester (20:4, delta 5,8,11,14) → H+ + chsterol c + arachidonic acid  (endoplasmic reticulum)
   Genes: Soat1 or Soat2 or Lipa or Cel

92. EC:2.3.1.26
   chsterol c + 9-octadecenoyl-coa; cis-9-octadecenoyl-coa → CoA + cholesterol-ester-ol  (endoplasmic reticulum)
   Genes: Soat1 or Soat2

93. 2-Deoxyuridine 5-Diphosphate:Oxidized-Thioredoxin 2-Oxidoreductase
   h2o + dadp c10h12n5o9p2 + oxidized thioredoxin → adp c10h12n5o10p2 + reduced thioredoxin  (mitochondrion)
   Genes: Rrm2b and Rrm1 and Rrm2

94. NADPH:Oxidized-Thioredoxin Oxidoreductase
   NADP+ + reduced thioredoxin → H+ + NADPH + oxidized thioredoxin  (mitochondrion)
   Genes: Txnrd2 or Txnrd1